# Arabinogalactan biosynthesis - Mycobacterium - Bifidobacterium animalis subsp. lactis V9
KEGG pathway blv00572
Organism: Bifidobacterium animalis subsp. lactis V9 (Prokaryotes > Bacteria > Actinomycetota > Bifidobacterium)
Genes are placed on KEGG's reference pathway by orthology. The organism may not use every step.
Class: Metabolism > Glycan biosynthesis and metabolism

[Galactofuranan biosynthesis, decaprenyl phosphate + UDP-GlcNAc (+ dTDP-Rha/UDP-Galf) => GL-5 (module M00888, partly present)]
1) Decaprenol phosphate + UDP-N-acetyl-D-glucosamine => GlcNAc-pyrophosphoryldecaprenol. UDP-N-acetyl-D-glucosamine + Decaprenol phosphate <=> UMP + GlcNAc-pyrophosphoryldecaprenol (R12075, EC 2.7.8.35). Catalysed by UDP-GlcNAc:undecaprenyl-phosphate/decaprenyl-phosphate GlcNAc-1-phosphate transferase: BalV_0504.
2) GlcNAc-pyrophosphoryldecaprenol + dTDP-L-rhamnose => Rhamnosyl-N-acetyl-glucosaminyl-decaprenyl diphosphate. Reaction R12077. No gene is listed for this step.
3) Rhamnosyl-N-acetyl-glucosaminyl-decaprenyl diphosphate + UDP-alpha-D-galactofuranose => Glycolipid 3. UDP-alpha-D-galactofuranose + Rhamnosyl-N-acetyl-glucosaminyl-decaprenyl diphosphate <=> UDP + Glycolipid 3 (R12078, EC 2.4.1.287). Catalysed by rhamnopyranosyl-N-acetylglucosaminyl-diphospho-decaprenol beta-1,3/1,4-galactofuranosyltransferase: BalV_1461.
4) Glycolipid 3 => Glycolipid 4. UDP-alpha-D-galactofuranose + Glycolipid 3 <=> UDP + Glycolipid 4 (R12079, EC 2.4.1.287). Catalysed by rhamnopyranosyl-N-acetylglucosaminyl-diphospho-decaprenol beta-1,3/1,4-galactofuranosyltransferase: BalV_1461.
5) Glycolipid 4 => Glycolipid 5. UDP-alpha-D-galactofuranose + Glycolipid 4 <=> UDP + Glycolipid 5 (R12080, EC 2.4.1.288). Catalysed by galactofuranosylgalactofuranosylrhamnosyl-N-acetylglucosaminyl-diphospho-decaprenol beta-1,5/1,6-galactofuranosyltransferase: BalV_1465.
